One subsystem of NT5049 (franciscozorrilla/melanie_screen_GEMs), a genome-scale metabolic model of an organism or community that the file does not name: 9 reactions and 18 genes.
The model file names no subsystems; reactions are grouped by the subsystem or pathway that their identifiers have in BiGG, VMH, KEGG or MetaCyc, so a group may be only a fragment of its pathway.

1. Alanyl aminopeptidase (cys-gly), EC 3.4.13.18
   Cys-Gly + H2O => L-Cysteine + Glycine  (cytosol)
   Genes: NZ_LR699004_1_1059 or NZ_LR699004_1_1981

2. Cysteine synthase  Thiosulfate, EC 2.5.1.47, 2.5.1.49, 4.2.99.8
   O-Acetyl-L-serine + Reduced thioredoxin + Thiosulfate <=> Acetate + L-Cysteine + H+ + Sulfite + Oxidized thioredoxin  (cytosol)

3. Cysteine transaminase, EC 2.6.1.3
   2-Oxoglutarate + L-Cysteine <=> L-Glutamate + Mercaptopyruvate  (cytosol)
   Genes: NZ_LR699004_1_2178

4. Sulfate adenyltransferase, EC 2.7.7.4
   ATP + GTP + H2O + Sulfate => Adenosine 5'-phosphosulfate + GDP + Phosphate + Diphosphate  (cytosol)
   Genes: NZ_LR699004_1_441 or NZ_LR699004_1_795 or (NZ_LR699004_1_4253 and NZ_LR699004_1_441) or (NZ_LR699004_1_440 and NZ_LR699004_1_441)

5. Adenylyl-sulfate kinase, EC 2.7.1.25
   Adenosine 5'-phosphosulfate + ATP => ADP + H+ + 3'-Phosphoadenylyl sulfate  (cytosol)
   Genes: NZ_LR699004_1_442 or NZ_LR699004_1_588

6. Phosphoadenylyl-sulfate reductase (thioredoxin), EC 1.8.4.8
   3'-Phosphoadenylyl sulfate + Reduced thioredoxin => 2 H+ + Adenosine 3',5'-bisphosphate + Sulfite + Oxidized thioredoxin  (cytosol)
   Genes: NZ_LR699004_1_1002 or NZ_LR699004_1_1930 or NZ_LR699004_1_2029 or NZ_LR699004_1_2452

7. 3',5'-bisphosphate nucleotidase, EC 3.1.3.7
   H2O + Adenosine 3',5'-bisphosphate => AMP + Phosphate  (cytosol)
   Genes: NZ_LR699004_1_1971 or NZ_LR699004_1_444

8. Serine O-acetyltransferase, EC 2.3.1.30
   Acetyl-CoA + L-Serine <=> O-Acetyl-L-serine + CoA  (cytosol)
   Genes: NZ_LR699004_1_1334

9. Cysteine synthase, EC 2.5.1.65
   O-Acetyl-L-serine + Hydrogen sulfide => Acetate + L-Cysteine + H+  (cytosol)
   Genes: NZ_LR699004_1_3044 or NZ_LR699004_1_429

Genes: NZ_LR699004_1_442, NZ_LR699004_1_588, NZ_LR699004_1_1059, NZ_LR699004_1_1981, NZ_LR699004_1_1971, NZ_LR699004_1_444, NZ_LR699004_1_3044, NZ_LR699004_1_429, NZ_LR699004_1_2178, NZ_LR699004_1_1002, NZ_LR699004_1_1930, NZ_LR699004_1_2029, NZ_LR699004_1_2452, NZ_LR699004_1_441, NZ_LR699004_1_795, NZ_LR699004_1_4253, NZ_LR699004_1_440, NZ_LR699004_1_1334

Subsystem: Cysteine Metabolism